AGORA2 Lactobacillus paracasei subsp paracasei Lpp226: Fatty acid synthesis
Organism: Lactobacillus paracasei subsp paracasei Lpp226
81 reactions and 7 genes.
Reactions are grouped by the subsystem they have in other AGORA2 strains.

1. 10-methyl-undecanoyl-ACPmalonyl-[acyl-carrier-protein] C-acyltransferase (decarboxylating), EC 2.3.1.41
   10-methyl-undecanoyl-ACP + H+ + Malonyl-[acyl-carrier protein] → 12-methyl-3-oxo-tridecanoyl-ACP + acyl carrier protein + CO2  (cytoplasm)
   Genes: LPP226_RS11255 and LPP226_RS11235

2. 12-methyl-3-oxo-tridecanoyl-ACPNADP+ oxidoreductase, EC 1.1.1.100
   12-methyl-3-oxo-tridecanoyl-ACP + H+ + NADPH ⇌ 12-methyl-3-hydroxy-tridecanoyl-ACP + NADP+  (cytoplasm)
   Genes: LPP226_RS03170 or LPP226_RS00590 or LPP226_RS11250 or LPP226_RS07275

3. 10-methyl-dodecanoyl-ACPmalonyl-[acyl-carrier-protein] C-acyltransferase (decarboxylating), EC 2.3.1.41
   10-methyl-dodecanoyl-ACP + H+ + Malonyl-[acyl-carrier protein] → 12-methyl-3-oxo-tetra-decanoyl-ACP + acyl carrier protein + CO2  (cytoplasm)
   Genes: LPP226_RS11255 and LPP226_RS11235

4. 12-methyl-3-oxo-tetra-decanoyl-ACPNADP+ oxidoreductase, EC 1.1.1.100
   12-methyl-3-oxo-tetra-decanoyl-ACP + H+ + NADPH ⇌ 12-methyl-3-hydroxy-tetra-decanoyl-ACP + NADP+  (cytoplasm)
   Genes: LPP226_RS03170 or LPP226_RS00590 or LPP226_RS11250 or LPP226_RS07275

5. 11-methyl-dodecanoyl-ACPmalonyl-[acyl-carrier-protein] C-acyltransferase (decarboxylating), EC 2.3.1.41
   11-methyl-dodecanoyl-ACP + H+ + Malonyl-[acyl-carrier protein] → 13-methyl-3-oxo-tetra-decanoyl-ACP + acyl carrier protein + CO2  (cytoplasm)
   Genes: LPP226_RS11255 and LPP226_RS11235

6. 13-methyl-3-oxo-tetra-decanoyl-ACPNADP+ oxidoreductase, EC 1.1.1.100
   13-methyl-3-oxo-tetra-decanoyl-ACP + H+ + NADPH ⇌ 13-methyl-3-hydroxy-tetra-decanoyl-ACP + NADP+  (cytoplasm)
   Genes: LPP226_RS03170 or LPP226_RS07275 or LPP226_RS11250 or LPP226_RS00590

7. 12-methyl-tridecanoyl-ACPmalonyl-[acyl-carrier-protein] C-acyltransferase (decarboxylating), EC 2.3.1.41
   12-methyl-tridecanoyl-ACP + H+ + Malonyl-[acyl-carrier protein] → 14-methyl-3-oxo-pentadecanoyl-ACP + acyl carrier protein + CO2  (cytoplasm)
   Genes: LPP226_RS11235 and LPP226_RS11255

8. 14-methyl-3-oxo-pentadecanoyl-ACPNADP+ oxidoreductase, EC 1.1.1.100
   14-methyl-3-oxo-pentadecanoyl-ACP + H+ + NADPH ⇌ 14-methyl-3-hydroxy-pentadecanoyl-ACP + NADP+  (cytoplasm)
   Genes: LPP226_RS00590 or LPP226_RS07275 or LPP226_RS11250 or LPP226_RS03170

9. 12-methyl-tetra-decanoyl-ACPmalonyl-[acyl-carrier-protein] C-acyltransferase (decarboxylating), EC 2.3.1.41
   12-methyl-tetra-decanoyl-ACP + H+ + Malonyl-[acyl-carrier protein] → 14-methyl-3-oxo-hexa-decanoyl-ACP + acyl carrier protein + CO2  (cytoplasm)
   Genes: LPP226_RS11235 and LPP226_RS11255

10. 14-methyl-3-oxo-hexa-decanoyl-ACPNADP+ oxidoreductase, EC 1.1.1.100
   14-methyl-3-oxo-hexa-decanoyl-ACP + H+ + NADPH ⇌ 14-methyl-3-hydroxy-hexa-decanoyl-ACP + NADP+  (cytoplasm)
   Genes: LPP226_RS03170 or LPP226_RS07275 or LPP226_RS11250 or LPP226_RS00590

11. 13-methyl-tetra-decanoyl-ACPmalonyl-[acyl-carrier-protein] C-acyltransferase (decarboxylating), EC 2.3.1.41
   13-methyl-tetra-decanoyl-ACP + H+ + Malonyl-[acyl-carrier protein] → 15-methyl-3-oxo-hexa-decanoyl-ACP + acyl carrier protein + CO2  (cytoplasm)
   Genes: LPP226_RS11235 and LPP226_RS11255

12. 15-methyl-3-oxo-hexa-decanoyl-ACPNADP+ oxidoreductase, EC 1.1.1.100
   15-methyl-3-oxo-hexa-decanoyl-ACP + H+ + NADPH ⇌ 15-methyl-3-hydroxy-hexa-decanoyl-ACP + NADP+  (cytoplasm)
   Genes: LPP226_RS00590 or LPP226_RS07275 or LPP226_RS11250 or LPP226_RS03170

13. 2-methylpropionyl-ACPmalonyl-[acyl-carrier-protein] C-acyltransferase (decarboxylating), EC 2.3.1.41
   2-methylpropionyl-ACP,isobutyryl-ACP + H+ + Malonyl-[acyl-carrier protein] → 4-methyl-3-oxo-pentanoyl-ACP + acyl carrier protein + CO2  (cytoplasm)
   Genes: LPP226_RS11235 and LPP226_RS11255

14. 4-methyl-3-oxo-pentanoyl-ACPNADP+ oxidoreductase, EC 1.1.1.100
   4-methyl-3-oxo-pentanoyl-ACP + H+ + NADPH ⇌ 4-methyl-3-hydroxy-pentanoyl-ACP + NADP+  (cytoplasm)
   Genes: LPP226_RS11250 or LPP226_RS07275 or LPP226_RS00590 or LPP226_RS03170

15. 3-methylbutanoyl-ACPmalonyl-[acyl-carrier-protein] C-acyltransferase (decarboxylating), EC 2.3.1.41
   3-methylbutanoyl-ACP,isovaleryl-ACP + H+ + Malonyl-[acyl-carrier protein] → 5-methyl-3-oxo-hexanoyl-ACP + acyl carrier protein + CO2  (cytoplasm)
   Genes: LPP226_RS11235 and LPP226_RS11255

16. 5-methyl-3-oxo-hexanoyl-ACPNADP+ oxidoreductase, EC 1.1.1.100
   5-methyl-3-oxo-hexanoyl-ACP + H+ + NADPH ⇌ 5-methyl-3-hydroxy-hexanoyl-ACP + NADP+  (cytoplasm)
   Genes: LPP226_RS03170 or LPP226_RS00590 or LPP226_RS11250 or LPP226_RS07275

17. 4-methyl-3-oxo-hexanoyl-ACPmalonyl-[acyl-carrier-protein] C-acyltransferase (decarboxylating), EC 2.3.1.41
   2-methylbutanoyl-ACP,2-methylbutyryl-ACP + H+ + Malonyl-[acyl-carrier protein] → 4-methyl-3-oxo-hexanoyl-ACP + acyl carrier protein + CO2  (cytoplasm)
   Genes: LPP226_RS11255 and LPP226_RS11235

18. 4-methyl-3-oxo-hexanoyl-ACPNADP+ oxidoreductase, EC 1.1.1.100
   4-methyl-3-oxo-hexanoyl-ACP + H+ + NADPH ⇌ 4-methyl-3-hydroxy-hexanoyl-ACP + NADP+  (cytoplasm)
   Genes: LPP226_RS03170 or LPP226_RS11250 or LPP226_RS07275 or LPP226_RS00590

19. 4-methyl-pentanoyl-ACPmalonyl-[acyl-carrier-protein] C-acyltransferase (decarboxylating), EC 2.3.1.41
   4-methyl-pentanoyl-ACP + H+ + Malonyl-[acyl-carrier protein] → 6-methyl-3-oxo-heptanoyl-ACP + acyl carrier protein + CO2  (cytoplasm)
   Genes: LPP226_RS11235 and LPP226_RS11255

20. 6-methyl-3-oxo-heptanoyl-ACPNADP+ oxidoreductase, EC 1.1.1.100
   6-methyl-3-oxo-heptanoyl-ACP + H+ + NADPH ⇌ 6-methyl-3-hydroxy-heptanoyl-ACP + NADP+  (cytoplasm)
   Genes: LPP226_RS00590 or LPP226_RS07275 or LPP226_RS11250 or LPP226_RS03170

21. 4-methyl-hexanoyl-ACPmalonyl-[acyl-carrier-protein] C-acyltransferase (decarboxylating), EC 2.3.1.41
   4-methyl-hexanoyl-ACP + H+ + Malonyl-[acyl-carrier protein] → 6-methyl-3-oxo-octanoyl-ACP + acyl carrier protein + CO2  (cytoplasm)
   Genes: LPP226_RS11235 and LPP226_RS11255

22. 6-methyl-3-oxo-octanoyl-ACPNADP+ oxidoreductase, EC 1.1.1.100
   6-methyl-3-oxo-octanoyl-ACP + H+ + NADPH ⇌ 6-methyl-3-hydroxy-octanoyl-ACP + NADP+  (cytoplasm)
   Genes: LPP226_RS03170 or LPP226_RS00590 or LPP226_RS11250 or LPP226_RS07275

23. 5-methyl-hexanoyl-ACPmalonyl-[acyl-carrier-protein] C-acyltransferase (decarboxylating), EC 2.3.1.41
   5-methyl-hexanoyl-ACP + H+ + Malonyl-[acyl-carrier protein] → 7-methyl-3-oxo-octanoyl-ACP + acyl carrier protein + CO2  (cytoplasm)
   Genes: LPP226_RS11255 and LPP226_RS11235

24. 7-methyl-3-oxo-octanoyl-ACPNADP+ oxidoreductase, EC 1.1.1.100
   7-methyl-3-oxo-octanoyl-ACP + H+ + NADPH ⇌ 7-methyl-3-hydroxy-octanoyl-ACP + NADP+  (cytoplasm)
   Genes: LPP226_RS03170 or LPP226_RS00590 or LPP226_RS07275 or LPP226_RS11250

25. 6-methyl-heptanoyl-ACPmalonyl-[acyl-carrier-protein] C-acyltransferase (decarboxylating), EC 2.3.1.41
   6-methyl-heptanoyl-ACP + H+ + Malonyl-[acyl-carrier protein] → 8-methyl-3-oxo-nonanoyl-ACP + acyl carrier protein + CO2  (cytoplasm)
   Genes: LPP226_RS11235 and LPP226_RS11255

26. 8-methyl-3-oxo-nonanoyl-ACPNADP+ oxidoreductase, EC 1.1.1.100
   8-methyl-3-oxo-nonanoyl-ACP + H+ + NADPH ⇌ 8-methyl-3-hydroxy-nonanoyl-ACP + NADP+  (cytoplasm)
   Genes: LPP226_RS03170 or LPP226_RS00590 or LPP226_RS11250 or LPP226_RS07275

27. 6-methyl-octanoyl-ACPmalonyl-[acyl-carrier-protein] C-acyltransferase (decarboxylating), EC 2.3.1.41
   6-methyl-octanoyl-ACP + H+ + Malonyl-[acyl-carrier protein] → 8-methyl-3-oxo-decanoyl-ACP + acyl carrier protein + CO2  (cytoplasm)
   Genes: LPP226_RS11255 and LPP226_RS11235

28. 8-methyl-3-oxo-decanoyl-ACPNADP+ oxidoreductase, EC 1.1.1.100
   8-methyl-3-oxo-decanoyl-ACP + H+ + NADPH ⇌ 8-methyl-3-hydroxy-decanoyl-ACP + NADP+  (cytoplasm)
   Genes: LPP226_RS03170 or LPP226_RS00590 or LPP226_RS07275 or LPP226_RS11250

29. 7-methyl-octanoyl-ACPmalonyl-[acyl-carrier-protein] C-acyltransferase (decarboxylating), EC 2.3.1.41
   7-methyl-octanoyl-ACP + H+ + Malonyl-[acyl-carrier protein] → 9-methyl-3-oxo-decanoyl-ACP + acyl carrier protein + CO2  (cytoplasm)
   Genes: LPP226_RS11255 and LPP226_RS11235

30. 9-methyl-3-oxo-decanoyl-ACPNADP+ oxidoreductase, EC 1.1.1.100
   9-methyl-3-oxo-decanoyl-ACP + H+ + NADPH ⇌ 9-methyl-3-hydroxy-decanoyl-ACP + NADP+  (cytoplasm)
   Genes: LPP226_RS03170 or LPP226_RS07275 or LPP226_RS11250 or LPP226_RS00590

31. 8-methyl-decanoyl-ACPmalonyl-[acyl-carrier-protein] C-acyltransferase (decarboxylating), EC 2.3.1.41
   8-methyl-decanoyl-ACP + H+ + Malonyl-[acyl-carrier protein] → 10-methyl-3-oxo-dodecanoyl-ACP + acyl carrier protein + CO2  (cytoplasm)
   Genes: LPP226_RS11235 and LPP226_RS11255

32. 10-methyl-3-oxo-dodecanoyl-ACPNADP+ oxidoreductase, EC 1.1.1.100
   10-methyl-3-oxo-dodecanoyl-ACP + H+ + NADPH ⇌ 10-methyl-3-hydroxy-dodecanoyl-ACP + NADP+  (cytoplasm)
   Genes: LPP226_RS00590 or LPP226_RS07275 or LPP226_RS11250 or LPP226_RS03170

33. 8-methyl-nonanoyl-ACPmalonyl-[acyl-carrier-protein] C-acyltransferase (decarboxylating), EC 2.3.1.41
   8-methyl-nonanoyl-ACP + H+ + Malonyl-[acyl-carrier protein] → 10-methyl-3-oxo-undecanoyl-ACP + acyl carrier protein + CO2  (cytoplasm)
   Genes: LPP226_RS11255 and LPP226_RS11235

34. 10-methyl-3-oxo-undecanoyl-ACPNADP+ oxidoreductase, EC 1.1.1.100
   10-methyl-3-oxo-undecanoyl-ACP + H+ + NADPH ⇌ 10-methyl-3-hydroxy-undecanoyl-ACP + NADP+  (cytoplasm)
   Genes: LPP226_RS00590 or LPP226_RS11250 or LPP226_RS07275 or LPP226_RS03170

35. 9-methyl-decanoyl-ACPmalonyl-[acyl-carrier-protein] C-acyltransferase (decarboxylating), EC 2.3.1.41
   9-methyl-decanoyl-ACP + H+ + Malonyl-[acyl-carrier protein] → 11-methyl-3-oxo-dodecanoyl-ACP + acyl carrier protein + CO2  (cytoplasm)
   Genes: LPP226_RS11255 and LPP226_RS11235

36. 11-methyl-3-oxo-dodecanoyl-ACPNADP+ oxidoreductase, EC 1.1.1.100
   11-methyl-3-oxo-dodecanoyl-ACP + H+ + NADPH ⇌ 11-methyl-3-hydroxy-dodecanoyl-ACP + NADP+  (cytoplasm)
   Genes: LPP226_RS11250 or LPP226_RS07275 or LPP226_RS00590 or LPP226_RS03170

37. Fatty-Acid- Coenzyme A Ligase (Tetradecanoate), EC 6.2.1.3
   ATP + CoA + tetradecanoate (n-C14:0) → AMP + Diphosphate + Tetradecanoyl-CoA (n-C14:0CoA)  (cytoplasm)
   Genes: LPP226_RS04025

38. C160 Fatty Acid Activation, EC 6.2.1.3
   ATP + CoA + Hexadecanoate (n-C16:0) → AMP + Palmitoyl-CoA (n-C16:0CoA) + Diphosphate  (cytoplasm)
   Genes: LPP226_RS04025

39. Fatty-Acid- Coenzyme A Ligase (Hexadecenoate)
   ATP + CoA + Hexadecenoate (n-C16:1) ⇌ AMP + Hexadecenoyl-CoA (n-C16:1CoA) + Diphosphate  (cytoplasm)
   Genes: LPP226_RS04025

40. C180 Fatty Acid Activation, EC 6.2.1.3
   ATP + CoA + octadecanoate (n-C18:0) → AMP + Diphosphate + Stearoyl-CoA (n-C18:0CoA)  (cytoplasm)
   Genes: LPP226_RS04025

41. C181 Fatty Acid Activation, EC 6.2.1.3
   ATP + CoA + octadecenoate (n-C18:1) → AMP + Octadecenoyl-CoA (n-C18:1CoA) + Diphosphate  (cytoplasm)
   Genes: LPP226_RS04025

42. fatty-acid--CoA ligase (ANTEISO15), EC 6.2.1.3
   ATP + CoA + Fatty acid (Anteiso-C15:0) ⇌ fa4coa,Anteiso-C15:0 CoA Anteisopentadecanoyl-CoA + AMP + Diphosphate  (cytoplasm)
   Genes: LPP226_RS04025

43. fatty-acid--CoA ligase (ISO14), EC 6.2.1.3
   ATP + CoA + Fatty acid (Iso-C14:0) ⇌ AMP + fa1coa,Iso-C14:0 CoA Isotetradecanoyl-CoA + Diphosphate  (cytoplasm)
   Genes: LPP226_RS04025

44. fatty-acid--CoA ligase (ISO15), EC 6.2.1.3
   ATP + CoA + Fatty acid (Iso-C15:0) ⇌ AMP + fa3coa,Iso-C15:0 CoA Isopentadecanoyl-CoA + Diphosphate  (cytoplasm)
   Genes: LPP226_RS04025

45. fatty-acid--CoA ligase (ISO16), EC 6.2.1.3
   ATP + CoA + Fatty acid (iso-C16:0) ⇌ AMP + fa6coa,Iso-C16:0 CoA Isohexadecanoyl-CoA + Diphosphate  (cytoplasm)
   Genes: LPP226_RS04025

46. b-ketoacyl synthetase (Iso-C17:0), EC 2.3.1.41
   17 H+ + Isovaleryl-CoA + 6 Malonyl-CoA + 12 NADPH → 6 CO2 + 7 CoA + Fatty acid (Iso-C17:0) + 5 H2O + 12 NADP+  (cytoplasm)

47. fatty-acid--CoA ligase (ISO17), EC 6.2.1.3
   ATP + CoA + Fatty acid (Iso-C17:0) ⇌ AMP + fa11coa, Iso-C17:0 CoA Isoheptadecanoyl-CoA + Diphosphate  (cytoplasm)
   Genes: LPP226_RS04025

48. b-ketoacyl synthetase (Anteiso-C17:0), EC 2.3.1.41
   2-methylbutanoyl-CoA(4-) + 17 H+ + 6 Malonyl-CoA + 12 NADPH → 6 CO2 + 7 CoA + Fatty acid (Anteiso-C17:0) + 5 H2O + 12 NADP+  (cytoplasm)

49. fatty-acid--CoA ligase (ANTEISO17), EC 6.2.1.3
   ATP + CoA + Fatty acid (Anteiso-C17:0) ⇌ fa12coa,Anteiso-C17:0 CoA Anteisoheptadecanoyl-CoA + AMP + Diphosphate  (cytoplasm)
   Genes: LPP226_RS04025

50. beta-ketoacyl-ACP synthase, EC 2.3.1.41
   Acetyl-ACP + H+ + Malonyl-[acyl-carrier protein] → acyl carrier protein + Acetoacetyl-ACP + CO2  (cytoplasm)
   Genes: LPP226_RS11235 and LPP226_RS11255

51. 3-oxoacyl-[acyl-carrier-protein] reductase (n-C4:0), EC 1.1.1.100
   Acetoacetyl-ACP + H+ + NADPH ⇌ (3R)-3-Hydroxyacyl-[acyl-carrier protein] + NADP+  (cytoplasm)
   Genes: LPP226_RS07275 or LPP226_RS11250 or LPP226_RS00590 or LPP226_RS03170

52. 3-hydroxyacyl-[acyl-carrier-protein] dehydratase (n-C4:0), EC 4.2.1.59
   (3R)-3-Hydroxyacyl-[acyl-carrier protein] → But-2-enoyl-[acyl-carrier protein] + H2O  (cytoplasm)

53. enoyl-[acyl-carrier-protein] reductase (NADH) (n-C4:0), EC 1.3.1.9
   But-2-enoyl-[acyl-carrier protein] + H+ + NADH → Butyryl-ACP (n-C4:0ACP) + NAD+  (cytoplasm)

54. 3-oxoacyl-[acyl-carrier-protein] synthase (n-C6:0), EC 2.3.1.41
   Butyryl-ACP (n-C4:0ACP) + H+ + Malonyl-[acyl-carrier protein] → 3-Oxohexanoyl-[acyl-carrier protein] + acyl carrier protein + CO2  (cytoplasm)
   Genes: LPP226_RS11235 and LPP226_RS11255

55. 3-oxoacyl-[acyl-carrier-protein] reductase (n-C6:0), EC 1.1.1.100
   3-Oxohexanoyl-[acyl-carrier protein] + H+ + NADPH ⇌ (R)-3-Hydroxyhexanoyl-[acyl-carrier protein] + NADP+  (cytoplasm)
   Genes: LPP226_RS03170 or LPP226_RS07275 or LPP226_RS11250 or LPP226_RS00590

56. 3-hydroxyacyl-[acyl-carrier-protein] dehydratase (n-C6:0), EC 4.2.1.59
   (R)-3-Hydroxyhexanoyl-[acyl-carrier protein] → H2O + trans-Hex-2-enoyl-[acyl-carrier protein]  (cytoplasm)

57. enoyl-[acyl-carrier-protein] reductase (NADH) (n-C6:0), EC 1.3.1.9
   H+ + NADH + trans-Hex-2-enoyl-[acyl-carrier protein] → Hexanoyl-ACP (n-C6:0ACP) + NAD+  (cytoplasm)

58. 3-oxoacyl-[acyl-carrier-protein] synthase (n-C8:0), EC 2.3.1.41
   H+ + Hexanoyl-ACP (n-C6:0ACP) + Malonyl-[acyl-carrier protein] → 3-Oxooctanoyl-[acyl-carrier protein] + acyl carrier protein + CO2  (cytoplasm)
   Genes: LPP226_RS11235 and LPP226_RS11255

59. 3-oxoacyl-[acyl-carrier-protein] reductase (n-C8:0), EC 1.1.1.100
   3-Oxooctanoyl-[acyl-carrier protein] + H+ + NADPH ⇌ (R)-3-Hydroxyoctanoyl-[acyl-carrier protein] + NADP+  (cytoplasm)
   Genes: LPP226_RS07275 or LPP226_RS11250 or LPP226_RS00590 or LPP226_RS03170

60. 3-hydroxyacyl-[acyl-carrier-protein] dehydratase (n-C8:0), EC 4.2.1.59
   (R)-3-Hydroxyoctanoyl-[acyl-carrier protein] → H2O + trans-Oct-2-enoyl-[acyl-carrier protein]  (cytoplasm)

61. enoyl-[acyl-carrier-protein] reductase (NADH) (n-C8:0), EC 1.3.1.9
   H+ + NADH + trans-Oct-2-enoyl-[acyl-carrier protein] → NAD+ + Octanoyl-ACP (n-C8:0ACP)  (cytoplasm)

62. 3-oxoacyl-[acyl-carrier-protein] synthase (n-C10:0), EC 2.3.1.41
   H+ + Malonyl-[acyl-carrier protein] + Octanoyl-ACP (n-C8:0ACP) → 3-Oxodecanoyl-[acyl-carrier protein] + acyl carrier protein + CO2  (cytoplasm)
   Genes: LPP226_RS11235 and LPP226_RS11255

63. 3-oxoacyl-[acyl-carrier-protein] reductase (n-C10:0), EC 1.1.1.100
   3-Oxodecanoyl-[acyl-carrier protein] + H+ + NADPH ⇌ (R)-3-Hydroxydecanoyl-[acyl-carrier protein] + NADP+  (cytoplasm)
   Genes: LPP226_RS07275 or LPP226_RS11250 or LPP226_RS00590 or LPP226_RS03170

64. 3-hydroxyacyl-[acyl-carrier-protein] dehydratase (n-C10:0), EC 4.2.1.59
   (R)-3-Hydroxydecanoyl-[acyl-carrier protein] → H2O + trans-Dec-2-enoyl-[acyl-carrier protein]  (cytoplasm)

65. enoyl-[acyl-carrier-protein] reductase (NADH) (n-C10:0), EC 1.3.1.9
   H+ + NADH + trans-Dec-2-enoyl-[acyl-carrier protein] → Decanoyl-ACP (n-C10:0ACP) + NAD+  (cytoplasm)

66. 3-oxoacyl-[acyl-carrier-protein] synthase (n-C12:0), EC 2.3.1.41
   Decanoyl-ACP (n-C10:0ACP) + H+ + Malonyl-[acyl-carrier protein] → 3-Oxododecanoyl-[acyl-carrier protein] + acyl carrier protein + CO2  (cytoplasm)
   Genes: LPP226_RS11235 and LPP226_RS11255

67. 3-oxoacyl-[acyl-carrier-protein] reductase (n-C12:0), EC 1.1.1.100
   3-Oxododecanoyl-[acyl-carrier protein] + H+ + NADPH ⇌ (R)-3-Hydroxydodecanoyl-[acyl-carrier protein] + NADP+  (cytoplasm)
   Genes: LPP226_RS00590 or LPP226_RS07275 or LPP226_RS11250 or LPP226_RS03170

68. 3-hydroxyacyl-[acyl-carrier-protein] dehydratase (n-C12:0), EC 4.2.1.59
   (R)-3-Hydroxydodecanoyl-[acyl-carrier protein] → H2O + trans-Dodec-2-enoyl-[acyl-carrier protein]  (cytoplasm)

69. enoyl-[acyl-carrier-protein] reductase (NADH) (n-C12:0), EC 1.3.1.9
   H+ + NADH + trans-Dodec-2-enoyl-[acyl-carrier protein] → Dodecanoyl-ACP (n-C12:0ACP) + NAD+  (cytoplasm)

70. 3-oxoacyl-[acyl-carrier-protein] synthase (n-C14:0), EC 2.3.1.41
   Dodecanoyl-ACP (n-C12:0ACP) + H+ + Malonyl-[acyl-carrier protein] → 3-Oxotetradecanoyl-[acyl-carrier protein] + acyl carrier protein + CO2  (cytoplasm)
   Genes: LPP226_RS11255 and LPP226_RS11235

71. 3-oxoacyl-[acyl-carrier-protein] reductase (n-C14:0), EC 1.1.1.100
   3-Oxotetradecanoyl-[acyl-carrier protein] + H+ + NADPH ⇌ (R)-3-Hydroxytetradecanoyl-[acyl-carrier protein] + NADP+  (cytoplasm)
   Genes: LPP226_RS11250 or LPP226_RS07275 or LPP226_RS00590 or LPP226_RS03170

72. 3-hydroxyacyl-[acyl-carrier-protein] dehydratase (n-C14:0), EC 4.2.1.59
   (R)-3-Hydroxytetradecanoyl-[acyl-carrier protein] → H2O + trans-Tetradec-2-enoyl-[acyl-carrier protein]  (cytoplasm)

73. enoyl-[acyl-carrier-protein] reductase (NADH) (n-C14:0), EC 1.3.1.9
   H+ + NADH + trans-Tetradec-2-enoyl-[acyl-carrier protein] → Myristoyl-ACP (n-C14:0ACP) + NAD+  (cytoplasm)

74. 3-oxoacyl-[acyl-carrier-protein] synthase (n-C16:0), EC 2.3.1.41
   H+ + Malonyl-[acyl-carrier protein] + Myristoyl-ACP (n-C14:0ACP) → 3-Oxohexadecanoyl-[acyl-carrier protein] + acyl carrier protein + CO2  (cytoplasm)
   Genes: LPP226_RS11235 and LPP226_RS11255

75. 3-oxoacyl-[acyl-carrier-protein] reductase (n-C16:0), EC 1.1.1.100
   3-Oxohexadecanoyl-[acyl-carrier protein] + H+ + NADPH ⇌ R-3-hydroxypalmitoyl-[acyl-carrier protein] + NADP+  (cytoplasm)
   Genes: LPP226_RS03170 or LPP226_RS00590 or LPP226_RS11250 or LPP226_RS07275

76. 3-hydroxyacyl-[acyl-carrier-protein] dehydratase (n-C16:0), EC 4.2.1.59
   R-3-hydroxypalmitoyl-[acyl-carrier protein] → H2O + trans-Hexadec-2-enoyl-[acyl-carrier protein]  (cytoplasm)

77. enoyl-[acyl-carrier-protein] reductase (NADH) (n-C16:0), EC 1.3.1.9
   H+ + NADH + trans-Hexadec-2-enoyl-[acyl-carrier protein] → NAD+ + Palmitoyl-ACP (n-C16:0ACP)  (cytoplasm)

78. 3-oxoacyl-[acyl-carrier-protein] synthase (n-C18:0), EC 2.3.1.41
   H+ + Malonyl-[acyl-carrier protein] + Palmitoyl-ACP (n-C16:0ACP) → 3-Oxooctadecanoyl-[acyl-carrier protein] + acyl carrier protein + CO2  (cytoplasm)
   Genes: LPP226_RS11255 and LPP226_RS11235

79. 3-oxoacyl-[acyl-carrier-protein] reductase (n-C18:0), EC 1.1.1.100
   3-Oxooctadecanoyl-[acyl-carrier protein] + H+ + NADPH ⇌ (R)-3-Hydroxyoctadecanoyl-[acyl-carrier protein] + NADP+  (cytoplasm)
   Genes: LPP226_RS00590 or LPP226_RS11250 or LPP226_RS07275 or LPP226_RS03170

80. 3-hydroxyacyl-[acyl-carrier-protein] dehydratase (n-C18:0), EC 4.2.1.59
   (R)-3-Hydroxyoctadecanoyl-[acyl-carrier protein] → H2O + trans-octadec-2-enoyl-[acyl-carrier protein]  (cytoplasm)

81. enoyl-[acyl-carrier-protein] reductase (NADH) (n-C18:0), EC 1.3.1.9
   H+ + NADH + trans-octadec-2-enoyl-[acyl-carrier protein] → NAD+ + Octadecanoyl-ACP (n-C18:0ACP)  (cytoplasm)